Model Exported from COBRA Toolbox (emilpaulitz/PCM): Phenylpropanoid biosynthesis
Organism: an organism or community that the file does not name
5 reactions and 3 genes.

1. sinapoylcholine sinapohydrolase
   H2O, water + Sinapine -> Choline + Sinapate  (chloroplast)
   Note: Evidence and GPR from Uniprot or BRENDA

2. coniferin beta-D-glucosidase
   H2O, water + Coniferin -> Glucose + Coniferyl alcohol  (chloroplast)
   Note: Evidence and GPR from Uniprot or BRENDA

3. R08987
   N1,N5,N10-Tri(hydroxyferuloyl) spermidine + S-Adenosylmethionine -> H+, proton + N1,N5-Di(hydroxyferuloyl)-N10-sinapoyl spermidine + Adenosylhomocysteine  (chloroplast)
   Genes: ATAre_1_1G56910
   Note: Imported from aragem model, gpr from Uniprot

4. R08987
   N1,N5,N10-Tri(hydroxyferuloyl) spermidine + S-Adenosylmethionine -> H+, proton + N1,N5-Di(hydroxyferuloyl)-N10-sinapoyl spermidine + Adenosylhomocysteine  (chloroplast)
   Genes: ATAre_1_3G58030
   Note: Imported from aragem model, gpr from Uniprot

5. R08987
   N1,N5,N10-Tri(hydroxyferuloyl) spermidine + S-Adenosylmethionine -> H+, proton + N1,N5-Di(hydroxyferuloyl)-N10-sinapoyl spermidine + Adenosylhomocysteine  (chloroplast)
   Genes: ATAre_1_5G28290
   Note: Imported from aragem model, gpr from Uniprot

Genes: ATAre_1_1G56910, ATAre_1_3G58030, ATAre_1_5G28290